One subsystem of AGORA2 Escherichia coli KTE38, a genome-scale metabolic model of Escherichia coli KTE38, version 2.01: 16 reactions and 18 genes.

- ATP + 5-Phospho-alpha-D-ribose 1-diphosphate -> Diphosphate + 1-(5-Phosphoribosyl)-ATP in the cytosol. ATP phosphoribosyltransferase (EC 2.4.2.17), encoded by 1169355.3.2174_1.peg.
- H2O + 1-(5-Phosphoribosyl)-ATP -> H+ + Diphosphate + 1-(5-Phosphoribosyl)-AMP in the cytosol. phosphoribosyl-ATP pyrophosphatase (EC 3.6.1.31), encoded by 1169355.3.2181_5_4.peg.
- H2O + 1-(5-Phosphoribosyl)-AMP -> 1-(5-Phosphoribosyl)-5-[(5-phosphoribosylamino)methylideneamino]imidazole-4-carboxamide in the cytosol. phosphoribosyl-AMP cyclohydrolase (EC 3.5.4.19), encoded by 1169355.3.2181_5_4.peg.
- 1-(5-Phosphoribosyl)-5-[(5-phosphoribosylamino)methylideneamino]imidazole-4-carboxamide <-> 5-[(5-phospho-1-deoxyribulos-1-ylamino)methylideneamino]-1-(5-phosphoribosyl)imidazole-4-carboxamide in the cytosol. 1-(5-phosphoribosyl)-5-[(5-phosphoribosylamino)methylideneamino)imidazole-4-carboxamide isomerase (EC 5.3.1.16), encoded by 1169355.3.2179_6.peg.
- L-glutamine + 5-[(5-phospho-1-deoxyribulos-1-ylamino)methylideneamino]-1-(5-phosphoribosyl)imidazole-4-carboxamide -> 5-Amino-1-(5-Phospho-D-ribosyl)imidazole-4-carboxamide + D-erythro-1-(Imidazol-4-yl)glycerol 3-phosphate + L-glutamate + H+ in the cytosol. Imidazole-glycerol-3-phosphate synthase (EC 2.4.2.-), encoded by 1169355.3.2178_7.peg.
- D-erythro-1-(Imidazol-4-yl)glycerol 3-phosphate -> H2O + 3-(Imidazol-4-yl)-2-oxopropyl phosphate in the cytosol. imidazoleglycerol-phosphate dehydratase (EC 4.2.1.19), encoded by 1169355.3.2177_11_8.peg.
- 2-Oxoglutarate + L-Histidinol phosphate <-> L-glutamate + 3-(Imidazol-4-yl)-2-oxopropyl phosphate in the cytosol. Histidinol-phosphate aminotransferase (EC 2.6.1.9), encoded by 1169355.3.2176_9.peg.
- N-Formimidoyl-L-glutamate + H2O + H+ -> Formamide + L-glutamate in the cytosol. formimidoylglutamase (EC 3.5.3.8), encoded by WG7_RS21000.
- H2O + L-Histidinol phosphate -> L-Histidinol + phosphate in the cytosol. histidinol-phosphatase (EC 3.1.3.15), encoded by 1169355.3.2177_11_8.peg.
- H2O + L-Histidinol + 2 NAD+ -> 3 H+ + L-histidine + 2 NADH in the cytosol. histidinol dehydrogenase (EC 1.1.1.23), encoded by 1169355.3.2175_15.peg.
- H+ + L-histidine -> CO2 + Histamine in the cytosol. Histidine Decarboxylase (EC 4.1.1.22, 4.1.1.28), encoded by WG7_RS21240 or WP_001005579.1.
- L-Histidinol + NAD+ <-> H+ + L-Histidinal + NADH in the cytosol. L-histidinol:NAD+ oxidoreductase, encoded by (WG7_RS09210 or WP_001350335.1) or (WP_001350335.1 or WG7_RS09210).
- H2O + L-Histidinal + NAD+ -> 2 H+ + L-histidine + NADH in the cytosol. L-histidinal:NAD+ oxidoreductase, encoded by (WP_001350335.1 or WG7_RS09210) or (WP_001350335.1 or WG7_RS09210).
- H2O + imidazole-4-acetaldehyde + NAD+ -> 2 H+ + imidazol-4-ylacetate + NADH in the cytosol. Imidazole Acetaldeyde Dehydrogenase (EC 1.2.1.3), encoded by WP_000115972.1 or WP_001075686.1 or WP_000153502.1 or WP_000183976.1.
- H2O + Indole-3-acetamide -> indole-3-acetate + Ammonium in the cytosol. iad[c] amidohydrolase (EC 3.5.1.4), encoded by WG7_RS17630.
- H2O + N-Formyl-L-aspartate <-> L-aspartate + Formate in the cytosol. N-Formyl-L-aspartate amidohydrolase, encoded by WG7_RS10915.

Subsystem: Histidine metabolism